SRR9220428.asm1 (Gibbons-Lab/2021_microbiome_course_data): Lipid Metabolism
Organism: an organism or community that the file does not name
8 reactions and 7 genes.
The model file names no subsystems; reactions are grouped by the subsystem or pathway that their identifiers have in BiGG, VMH, KEGG or MetaCyc, so a group may be only a fragment of its pathway.

- Dihydroxyacetone phosphate + H2O -> Dihydroxyacetone + Phosphate in the cytosol. Alkaline phosphatase, encoded by k141_145_11.
- ATP + (R)-Glycerate -> 3-Phospho-D-glycerate + ADP + H+ in the cytosol. Glycerate kinase, encoded by k141_147_17 or k141_162_155.
- Sn-Glycero-3-phosphocholine + H2O -> Choline + Glycerol 3-phosphate + H+ in the extracellular space. Glycerophosphodiester phosphodiesterase (Glycerophosphocholine), encoded by k141_25_13 or k141_68_35.
- Glycerophosphoglycerol + H2O -> Glycerol 3-phosphate + Glycerol + H+ in the extracellular space. Glycerophosphodiester phosphodiesterase (Glycerophosphoethanolamine), encoded by k141_25_13 or k141_68_35.
- Glycerophosphoserine + H2O -> Glycerol 3-phosphate + H+ + L-Serine in the extracellular space. Glycerophosphodiester phosphodiesterase (Glycerophosphoserine), encoded by k141_25_13 or k141_68_35.
- Glycerophosphoglycerol [extracellular space] + H2O [cytosol] -> Glycerol 3-phosphate [cytosol] + Glycerol [cytosol] + H+ [cytosol]. Glycerophosphodiester phosphodiesterase (Glycerophosphoglycerol), encoded by k141_25_13 or k141_68_35.
- ATP + Glycerol -> ADP + Glycerol 3-phosphate + H+ in the cytosol. Glycerol kinase (reversible), encoded by k141_140_78.
- H2O + NAD+ <-> AMP + NMN + 2 H+ in the cytosol. NAD diphosphatase, peroxisomal, encoded by k141_99_138.